1118202.5 (emmamglass/ProbioticsAndWomensHealth): Lipopolysaccharide biosynthesis
Organism: Cruoricaptor ignavus
12 reactions and 16 genes.
The model file names no subsystems; reactions are grouped by the subsystem or pathway that their identifiers have in BiGG, VMH, KEGG or MetaCyc, so a group may be only a fragment of its pathway.
Identifiers like rag:B739_0965 are KEGG genes, often of other species, which seem to stand in for this genome's matching genes.

1. 2-Dehydro-3-deoxy-D-octonate-8-phosphate, EC 2.5.1.55, 4.1.2.16
   D-Arabinose5-phosphate + H2O + Phosphoenolpyruvate -> 3-Deoxy-D-manno-octulosonate8-phosphate + Phosphate  (cytosol)
   Genes: ctak:4412677_00493

2. 3-Deoxy-Manno-Octulosonate-8-Phosphatase, EC 3.1.3.45
   H2O + 3-Deoxy-D-manno-octulosonate8-phosphate -> Phosphate + KDO  (cytosol)
   Genes: rag:B739_0965

3. CTP:3-deoxy-D-manno-octulosonate cytidylyltransferase, EC 2.7.7.38
   KDO + CTP -> CMP-KDO + PPi + H+  (cytosol)
   Genes: lyj:FKV23_08795 or cjt:EG359_03780

4. Cmp-3-Deoxy-D-Manno-Oct-2-Ulosonate:(Kdo)-Lipid Iva 3-Deoxy-D-Manno-Oct-2-Ulosonate Transferase, EC 2.4.99.13
   CMP-KDO + KDO-lipid IV(A) <-> kdo2-lipid iva + CMP + H+  (cytosol)
   Genes: cil:EG358_19035

5. LAUROYLACYLTRAN-RXN, EC 2.3.1.-, 2.3.1.241
   kdo2-lipid iva + Dodecanoyl-ACP <-> Lauroyl-KDO2-lipid IV(A) + ACP  (cytosol)
   Genes: glo:Glov_2207 or cio:CEQ15_07800

6. (3R)-3-Hydroxymyristoyl-[Acyl-Carrier Protein]:Udp-3-O-[(3R)-3-Hydroxymyristoyl]-Alpha-D-Glucosamine N-Acetyltransferase, EC 2.3.1.191
   UDP-2,3-bis(3-hydroxytetradecanoyl)glucosamine + ACP <-> UDP-3-O-(beta-hydroxymyristoyl)-D-glucosamine + HMA  (cytosol)
   Genes: rag:B739_1325 or ctak:4412677_01061

7. LpxC deacetylase, EC 3.5.1.108
   UDP-3-O-(beta-hydroxymyristoyl)-N-acetylglucosamine + H2O <-> Acetate + UDP-3-O-(beta-hydroxymyristoyl)-D-glucosamine  (cytosol)
   Genes: bcad:DBX24_07130

8. (R)-3-Hydroxytetradecanoly-[Acyl-Carrier-Protein]:Udp-N-Acetyl-Glucosamine 3-O-(3-Hydroxytetradecanoyl)Transferase, EC 2.3.1.129
   UDP-N-acetylglucosamine + H+ + HMA <-> UDP-3-O-(beta-hydroxymyristoyl)-N-acetylglucosamine + ACP  (cytosol)
   Genes: ran:Riean_0613

9. Cmp-3-Deoxy-D-Manno-Oct-2-Ulosonate:Lipid Iva 3-Deoxy-D-Manno-Oct-2-Ulosonate Transferase, EC 2.4.99.12
   CMP-KDO + Lipid IV(A) <-> KDO-lipid IV(A) + CMP + H+  (cytosol)
   Genes: cil:EG358_19035

10. Udp-2,3-Diacylglucosamine Pyrophosphatase, EC 3.6.1.54
   H2O + UDP-2,3-bis(3-hydroxytetradecanoyl)glucosamine -> Lipid X + 2 H+ + UMP  (cytosol)
   Genes: apib:G8C43_07765 or cpip:CJF12_18455

11. Udp-2,3-Bis(3-Hydroxytetradecanoyl)Glucosamine:2,3-Bis-(3-Hydroxytetradecanoyl)-Alpha-D-Glucosaminyl-1-Phosphate 2,3-Bis(3-Hydroxytetradecanoyl)-Glucosaminyltransferase, EC 2.4.1.182
   UDP-2,3-bis(3-hydroxytetradecanoyl)glucosamine + Lipid X <-> Lipid A disaccharide + UDP  (cytosol)
   Genes: cnr:EB819_09265 or bacc:BRDCF_p905

12. Lipid-A 4'-Kinase, EC 2.7.1.130
   Lipid A disaccharide + ATP <-> Lipid IV(A) + ADP + H+  (cytosol)
   Genes: csha:EG350_02780